# Biosynthesis of amino acids - Sinomonas puerhi
KEGG pathway spue01230
Organism: Sinomonas puerhi (Prokaryotes > Bacteria > Actinomycetota > Sinomonas)
The steps and any description are KEGG's general ones. This genome's genes are matched to them by orthology.
Class: Pathway map

Valine/isoleucine biosynthesis, pyruvate => valine / 2-oxobutanoate => isoleucine (module M00019, complete in this genome):
(1) Pyruvate => (S)-2-Acetolactate. (S)-2-Acetolactate + CO2 <=> 2 Pyruvate (R00226, EC 2.2.1.6). Catalysed by acetolactate synthase I/II/III large subunit: AB5L97_03460, AB5L97_05045, AB5L97_11295; acetolactate synthase I/III small subunit: ilvN (AB5L97_11290).
(2) (S)-2-Acetolactate <=> 3-Hydroxy-3-methyl-2-oxobutanoic acid (R05071, EC 1.1.1.86). Catalysed by ketol-acid reductoisomerase: ilvC (AB5L97_11285).
(3) 3-Hydroxy-3-methyl-2-oxobutanoic acid => (R)-2,3-Dihydroxy-3-methylbutanoate. (R)-2,3-Dihydroxy-3-methylbutanoate + NADP+ <=> 3-Hydroxy-3-methyl-2-oxobutanoic acid + NADPH + H+ (R04440, EC 1.1.1.86). Catalysed by ketol-acid reductoisomerase: ilvC.
  Alternative to steps 2-3: (S)-2-Acetolactate => (R)-2,3-Dihydroxy-3-methylbutanoate. (R)-2,3-Dihydroxy-3-methylbutanoate + NADP+ <=> (S)-2-Acetolactate + NADPH + H+ (R04439, EC 1.1.1.86). Catalysed by ketol-acid reductoisomerase: ilvC.
(4) (R)-2,3-Dihydroxy-3-methylbutanoate => 3-Methyl-2-oxobutanoic acid. (R)-2,3-Dihydroxy-3-methylbutanoate <=> 3-Methyl-2-oxobutanoic acid + H2O (R04441, EC 4.2.1.9). Catalysed by dihydroxy-acid dehydratase: ilvD (AB5L97_11300), ilvD (AB5L97_18485).
(5) 3-Methyl-2-oxobutanoic acid <=> L-Valine. L-Valine + 2-Oxoglutarate <=> 3-Methyl-2-oxobutanoic acid + L-Glutamate (R01214, EC 2.6.1.42). Catalysed by branched-chain amino acid aminotransferase: AB5L97_11250.
(6) New starting compound: 2-Oxobutanoate => (S)-2-Aceto-2-hydroxybutanoate. Pyruvate + 2-Oxobutanoate <=> (S)-2-Aceto-2-hydroxybutanoate + CO2 (R08648, EC 2.2.1.6). Catalysed by acetolactate synthase I/II/III large subunit: AB5L97_03460, AB5L97_05045, AB5L97_11295; acetolactate synthase I/III small subunit: ilvN.
(7) (S)-2-Aceto-2-hydroxybutanoate <=> (R)-3-Hydroxy-3-methyl-2-oxopentanoate (R05069, EC 1.1.1.86). Catalysed by ketol-acid reductoisomerase: ilvC.
(8) (R)-3-Hydroxy-3-methyl-2-oxopentanoate => (R)-2,3-Dihydroxy-3-methylpentanoate. (R)-2,3-Dihydroxy-3-methylpentanoate + NADP+ <=> (R)-3-Hydroxy-3-methyl-2-oxopentanoate + NADPH + H+ (R05068, EC 1.1.1.86). Catalysed by ketol-acid reductoisomerase: ilvC.
(9) (R)-2,3-Dihydroxy-3-methylpentanoate => (S)-3-Methyl-2-oxopentanoic acid. (R)-2,3-Dihydroxy-3-methylpentanoate <=> (S)-3-Methyl-2-oxopentanoic acid + H2O (R05070, EC 4.2.1.9). Catalysed by dihydroxy-acid dehydratase: ilvD.
(10) (S)-3-Methyl-2-oxopentanoic acid <=> L-Isoleucine. L-Isoleucine + 2-Oxoglutarate <=> (S)-3-Methyl-2-oxopentanoic acid + L-Glutamate (R02199, EC 2.6.1.42). Catalysed by branched-chain amino acid aminotransferase: AB5L97_11250.

Lysine biosynthesis, succinyl-DAP pathway, aspartate => lysine (module M00016, complete in this genome):
(1) L-Aspartate => 4-Phospho-L-aspartate. ATP + L-Aspartate <=> ADP + 4-Phospho-L-aspartate (R00480, EC 2.7.2.4). Catalysed by aspartate kinase: AB5L97_02605.
(2) 4-Phospho-L-aspartate => L-Aspartate 4-semialdehyde. L-Aspartate 4-semialdehyde + Orthophosphate + NADP+ <=> 4-Phospho-L-aspartate + NADPH + H+ (R02291, EC 1.2.1.11). Catalysed by aspartate-semialdehyde dehydrogenase: asd (AB5L97_14110).
(3) L-Aspartate 4-semialdehyde => (2S,4S)-4-Hydroxy-2,3,4,5-tetrahydrodipicolinate. L-Aspartate 4-semialdehyde + Pyruvate <=> (2S,4S)-4-Hydroxy-2,3,4,5-tetrahydrodipicolinate + H2O (R10147, EC 4.3.3.7). Catalysed by 4-hydroxy-tetrahydrodipicolinate synthase: AB5L97_00840, AB5L97_03375, dapA (AB5L97_07455), AB5L97_17630.
(4) (2S,4S)-4-Hydroxy-2,3,4,5-tetrahydrodipicolinate => 2,3,4,5-Tetrahydrodipicolinate. 2,3,4,5-Tetrahydrodipicolinate + NAD+ + H2O <=> (2S,4S)-4-Hydroxy-2,3,4,5-tetrahydrodipicolinate + NADH + H+ (R04198, EC 1.17.1.8). Catalysed by 4-hydroxy-tetrahydrodipicolinate reductase: dapB (AB5L97_07435). Alternatively: 2,3,4,5-Tetrahydrodipicolinate + NADP+ + H2O <=> (2S,4S)-4-Hydroxy-2,3,4,5-tetrahydrodipicolinate + NADPH + H+ (R04199, EC 1.17.1.8). Catalysed by 4-hydroxy-tetrahydrodipicolinate reductase: dapB.
(5) 2,3,4,5-Tetrahydrodipicolinate => N-Succinyl-2-L-amino-6-oxoheptanedioate. Succinyl-CoA + 2,3,4,5-Tetrahydrodipicolinate + H2O <=> CoA + N-Succinyl-2-L-amino-6-oxoheptanedioate (R04365, EC 2.3.1.117). Catalysed by 2,3,4,5-tetrahydropyridine-2,6-dicarboxylate N-succinyltransferase: dapD (AB5L97_12740).
(6) N-Succinyl-2-L-amino-6-oxoheptanedioate => N-Succinyl-LL-2,6-diaminoheptanedioate. N-Succinyl-LL-2,6-diaminoheptanedioate + 2-Oxoglutarate <=> N-Succinyl-2-L-amino-6-oxoheptanedioate + L-Glutamate (R04475, EC 2.6.1.17). Catalysed by acetylornithine/N-succinyldiaminopimelate aminotransferase: AB5L97_07685; N-succinyldiaminopimelate aminotransferase: AB5L97_11130.
(7) N-Succinyl-LL-2,6-diaminoheptanedioate => LL-2,6-Diaminoheptanedioate. N-Succinyl-LL-2,6-diaminoheptanedioate + H2O <=> Succinate + LL-2,6-Diaminoheptanedioate (R02734, EC 3.5.1.18). Catalysed by succinyl-diaminopimelate desuccinylase: dapE (AB5L97_12735).
(8) LL-2,6-Diaminoheptanedioate <=> meso-2,6-Diaminoheptanedioate (R02735, EC 5.1.1.7). Catalysed by diaminopimelate epimerase: dapF (AB5L97_07520).
(9) meso-2,6-Diaminoheptanedioate => L-Lysine. meso-2,6-Diaminoheptanedioate <=> L-Lysine + CO2 (R00451, EC 4.1.1.20). Catalysed by diaminopimelate decarboxylase: lysA (AB5L97_11810).

Histidine biosynthesis, PRPP => histidine (module M00026, complete in this genome):
(1) 5-Phospho-alpha-D-ribose 1-diphosphate => 1-(5-Phospho-D-ribosyl)-ATP. 1-(5-Phospho-D-ribosyl)-ATP + Diphosphate <=> ATP + 5-Phospho-alpha-D-ribose 1-diphosphate (R01071, EC 2.4.2.17). Catalysed by ATP phosphoribosyltransferase: hisG (AB5L97_08865).
(2) 1-(5-Phospho-D-ribosyl)-ATP => Phosphoribosyl-AMP. 1-(5-Phospho-D-ribosyl)-ATP + H2O <=> Phosphoribosyl-AMP + Diphosphate (R04035, EC 3.6.1.31). Catalysed by phosphoribosyl-ATP pyrophosphohydrolase: AB5L97_08860.
(3) Phosphoribosyl-AMP => 5-(5-Phospho-D-ribosylaminoformimino)-1-(5-phosphoribosyl)-imidazole-4-carboxamide. Phosphoribosyl-AMP + H2O <=> 5-(5-Phospho-D-ribosylaminoformimino)-1-(5-phosphoribosyl)-imidazole-4-carboxamide (R04037, EC 3.5.4.19). Catalysed by phosphoribosyl-AMP cyclohydrolase: hisI (AB5L97_08885).
(4) 5-(5-Phospho-D-ribosylaminoformimino)-1-(5-phosphoribosyl)-imidazole-4-carboxamide <=> N-(5'-Phospho-D-1'-ribulosylformimino)-5-amino-1-(5''-phospho-D-ribosyl)-4-imidazolecarboxamide (R04640, EC 5.3.1.16). Catalysed by phosphoribosyl isomerase A: priA (AB5L97_07570).
(5) N-(5'-Phospho-D-1'-ribulosylformimino)-5-amino-1-(5''-phospho-D-ribosyl)-4-imidazolecarboxamide => D-erythro-1-(Imidazol-4-yl)glycerol 3-phosphate. N-(5'-Phospho-D-1'-ribulosylformimino)-5-amino-1-(5''-phospho-D-ribosyl)-4-imidazolecarboxamide + L-Glutamine <=> D-erythro-1-(Imidazol-4-yl)glycerol 3-phosphate + 1-(5'-Phosphoribosyl)-5-amino-4-imidazolecarboxamide + L-Glutamate (R04558, EC 4.3.2.10). Catalysed by imidazole glycerol-phosphate synthase subunit HisF: hisF (AB5L97_08870); imidazole glycerol-phosphate synthase subunit HisH: hisH (AB5L97_07560).
(6) D-erythro-1-(Imidazol-4-yl)glycerol 3-phosphate => 3-(Imidazol-4-yl)-2-oxopropyl phosphate. D-erythro-1-(Imidazol-4-yl)glycerol 3-phosphate <=> 3-(Imidazol-4-yl)-2-oxopropyl phosphate + H2O (R03457, EC 4.2.1.19). Catalysed by imidazoleglycerol-phosphate dehydratase: hisB (AB5L97_07555).
(7) 3-(Imidazol-4-yl)-2-oxopropyl phosphate => L-Histidinol phosphate. L-Histidinol phosphate + 2-Oxoglutarate <=> 3-(Imidazol-4-yl)-2-oxopropyl phosphate + L-Glutamate (R03243, EC 2.6.1.9). Catalysed by histidinol-phosphate aminotransferase: AB5L97_07550, AB5L97_17945.
(8) L-Histidinol phosphate => L-Histidinol. L-Histidinol phosphate + H2O <=> L-Histidinol + Orthophosphate (R03013, EC 3.1.3.15). Catalysed by histidinol-phosphatase: hisN (AB5L97_11975).
(9) L-Histidinol => L-Histidinal. L-Histidinol + NAD+ <=> L-Histidinal + NADH + H+ (R03012, EC 1.1.1.23). Catalysed by histidinol dehydrogenase: hisD (AB5L97_08330).
(10) L-Histidinal => L-Histidine. L-Histidinal + H2O + NAD+ <=> L-Histidine + NADH + H+ (R01163, EC 1.1.1.23). Catalysed by histidinol dehydrogenase: hisD.

Shikimate pathway, phosphoenolpyruvate + erythrose-4P => chorismate (module M00022, complete in this genome):
(1) Phosphoenolpyruvate + D-Erythrose 4-phosphate => 2-Dehydro-3-deoxy-D-arabino-heptonate 7-phosphate. Phosphoenolpyruvate + D-Erythrose 4-phosphate + H2O <=> 2-Dehydro-3-deoxy-D-arabino-heptonate 7-phosphate + Orthophosphate (R01826, EC 2.5.1.54). Catalysed by 3-deoxy-7-phosphoheptulonate synthase: AB5L97_08175, AB5L97_15160.
(2) 2-Dehydro-3-deoxy-D-arabino-heptonate 7-phosphate => 3-Dehydroquinate. 2-Dehydro-3-deoxy-D-arabino-heptonate 7-phosphate <=> 3-Dehydroquinate + Orthophosphate (R03083, EC 4.2.3.4). Catalysed by 3-dehydroquinate synthase: aroB (AB5L97_10040).
(3) 3-Dehydroquinate => 3-Dehydroshikimate. 3-Dehydroquinate <=> 3-Dehydroshikimate + H2O (R03084, EC 4.2.1.10). Catalysed by 3-dehydroquinate dehydratase II: aroQ (AB5L97_15560).
(4) 3-Dehydroshikimate => Shikimate. Shikimate + NADP+ <=> 3-Dehydroshikimate + NADPH + H+ (R02413, EC 1.1.1.25). Catalysed by shikimate dehydrogenase: AB5L97_13215.
(5) Shikimate => Shikimate 3-phosphate. ATP + Shikimate <=> ADP + Shikimate 3-phosphate (R02412, EC 2.7.1.71). Catalysed by shikimate kinase: AB5L97_10045.
(6) Shikimate 3-phosphate => 5-O-(1-Carboxyvinyl)-3-phosphoshikimate. Phosphoenolpyruvate + Shikimate 3-phosphate <=> Orthophosphate + 5-O-(1-Carboxyvinyl)-3-phosphoshikimate (R03460, EC 2.5.1.19). Catalysed by 3-phosphoshikimate 1-carboxyvinyltransferase: aroA (AB5L97_11965).
(7) 5-O-(1-Carboxyvinyl)-3-phosphoshikimate => Chorismate. 5-O-(1-Carboxyvinyl)-3-phosphoshikimate <=> Chorismate + Orthophosphate (R01714, EC 4.2.3.5). Catalysed by chorismate synthase: aroC (AB5L97_10050).

Ornithine biosynthesis, glutamate => ornithine (module M00028, complete in this genome):
(1) L-Glutamate => N-Acetyl-L-glutamate. Acetyl-CoA + L-Glutamate <=> CoA + N-Acetyl-L-glutamate (R00259, EC 2.3.1.1). Catalysed by amino-acid N-acetyltransferase: AB5L97_01340; glutamate N-acetyltransferase / amino-acid N-acetyltransferase: argJ (AB5L97_07675).
(2) N-Acetyl-L-glutamate => N-Acetyl-L-glutamate 5-phosphate. ATP + N-Acetyl-L-glutamate <=> ADP + N-Acetyl-L-glutamate 5-phosphate (R02649, EC 2.7.2.8). Catalysed by acetylglutamate kinase: argB (AB5L97_07680).
(3) N-Acetyl-L-glutamate 5-phosphate => N-Acetyl-L-glutamate 5-semialdehyde. N-Acetyl-L-glutamate 5-semialdehyde + Orthophosphate + NADP+ <=> N-Acetyl-L-glutamate 5-phosphate + NADPH + H+ (R03443, EC 1.2.1.38). Catalysed by N-acetyl-gamma-glutamyl-phosphate reductase: argC (AB5L97_07670).
(4) N-Acetyl-L-glutamate 5-semialdehyde => N-Acetylornithine. N-Acetylornithine + 2-Oxoglutarate <=> N-Acetyl-L-glutamate 5-semialdehyde + L-Glutamate (R02283, EC 2.6.1.11). Catalysed by acetylornithine/N-succinyldiaminopimelate aminotransferase: AB5L97_07685.
(5) N-Acetylornithine => L-Ornithine. N-Acetylornithine + H2O <=> Acetate + L-Ornithine (R00669, EC 3.5.1.16). Catalysed by acetylornithine deacetylase: AB5L97_17700. Alternatively: N-Acetylornithine + L-Glutamate <=> L-Ornithine + N-Acetyl-L-glutamate (R02282, EC 2.3.1.35). Catalysed by glutamate N-acetyltransferase / amino-acid N-acetyltransferase: argJ.

Glycolysis, core module involving three-carbon compounds (module M00002, complete in this genome):
(1) Glycerone phosphate <=> D-Glyceraldehyde 3-phosphate. D-Glyceraldehyde 3-phosphate <=> Glycerone phosphate (R01015, EC 5.3.1.1). Catalysed by triosephosphate isomerase (TIM): tpiA (AB5L97_09115), AB5L97_16195.
(2) D-Glyceraldehyde 3-phosphate <=> 3-Phospho-D-glyceroyl phosphate. D-Glyceraldehyde 3-phosphate + Orthophosphate + NAD+ <=> 3-Phospho-D-glyceroyl phosphate + NADH + H+ (R01061, EC 1.2.1.12). Catalysed by glyceraldehyde 3-phosphate dehydrogenase (phosphorylating): gap (AB5L97_09105), AB5L97_10760.
(3) 3-Phospho-D-glyceroyl phosphate <=> 3-Phospho-D-glycerate. ATP + 3-Phospho-D-glycerate <=> ADP + 3-Phospho-D-glyceroyl phosphate (R01512, EC 2.7.2.3). Catalysed by phosphoglycerate kinase: pgk (AB5L97_09110).
(4) 3-Phospho-D-glycerate <=> 2-Phospho-D-glycerate. 2-Phospho-D-glycerate <=> 3-Phospho-D-glycerate (R01518, EC 5.4.2.11). Catalysed by 2,3-bisphosphoglycerate-dependent phosphoglycerate mutase: AB5L97_03715.
(5) 2-Phospho-D-glycerate <=> Phosphoenolpyruvate. 2-Phospho-D-glycerate <=> Phosphoenolpyruvate + H2O (R00658, EC 4.2.1.11). Catalysed by enolase 1/2/3: eno (AB5L97_06145).
(6) Phosphoenolpyruvate => Pyruvate. ATP + Pyruvate <=> ADP + Phosphoenolpyruvate (R00200, EC 2.7.1.40). Catalysed by pyruvate kinase: AB5L97_07840, pyk (AB5L97_08935).

Threonine biosynthesis, aspartate => homoserine => threonine (module M00018, complete in this genome):
(1) L-Aspartate => 4-Phospho-L-aspartate. Reaction R00480 (AB5L97_02605), as in step 1 of module M00016.
(2) 4-Phospho-L-aspartate => L-Aspartate 4-semialdehyde. Reaction R02291 (asd), as in step 2 of module M00016.
(3) L-Aspartate 4-semialdehyde => L-Homoserine. L-Homoserine + NAD+ <=> L-Aspartate 4-semialdehyde + NADH + H+ (R01773, EC 1.1.1.3). Catalysed by homoserine dehydrogenase: AB5L97_11805. Alternatively: L-Homoserine + NADP+ <=> L-Aspartate 4-semialdehyde + NADPH + H+ (R01775, EC 1.1.1.3). Catalysed by homoserine dehydrogenase: AB5L97_11805.
(4) L-Homoserine => O-Phospho-L-homoserine. ATP + L-Homoserine <=> ADP + O-Phospho-L-homoserine (R01771, EC 2.7.1.39). Catalysed by homoserine kinase: thrB (AB5L97_11795).
(5) O-Phospho-L-homoserine => L-Threonine. O-Phospho-L-homoserine + H2O <=> L-Threonine + Orthophosphate (R01466, EC 4.2.3.1). Catalysed by threonine synthase: thrC (AB5L97_11800).

Pentose phosphate pathway, non-oxidative phase, fructose-6P => ribose-5P (module M00007, complete in this genome):
(1) D-Fructose 6-phosphate + D-Glyceraldehyde 3-phosphate <=> D-Erythrose 4-phosphate + D-Xylulose 5-phosphate (R01067, EC 2.2.1.1). Catalysed by transketolase: tkt (AB5L97_09150), AB5L97_16460, AB5L97_16465.
(2) D-Erythrose 4-phosphate + D-Fructose 6-phosphate <=> Sedoheptulose 7-phosphate + D-Glyceraldehyde 3-phosphate. Sedoheptulose 7-phosphate + D-Glyceraldehyde 3-phosphate <=> D-Erythrose 4-phosphate + D-Fructose 6-phosphate (R08575, EC 2.2.1.2). Catalysed by transaldolase: tal (AB5L97_09145).
(3) Sedoheptulose 7-phosphate + D-Glyceraldehyde 3-phosphate <=> D-Ribose 5-phosphate + D-Xylulose 5-phosphate (R01641, EC 2.2.1.1). Catalysed by transketolase: tkt, AB5L97_16460, AB5L97_16465.
(4) D-Xylulose 5-phosphate <=> D-Ribulose 5-phosphate. D-Ribulose 5-phosphate <=> D-Xylulose 5-phosphate (R01529, EC 5.1.3.1). Catalysed by ribulose-phosphate 3-epimerase: rpe (AB5L97_08825).
(5) D-Ribulose 5-phosphate <=> D-Ribose 5-phosphate. D-Ribose 5-phosphate <=> D-Ribulose 5-phosphate (R01056, EC 5.3.1.6). Catalysed by ribose 5-phosphate isomerase B: AB5L97_10660, AB5L97_16200, AB5L97_16505.

Formaldehyde assimilation, ribulose monophosphate pathway (module M00345, complete in this genome):
(1) D-Ribulose 5-phosphate + Formaldehyde <=> D-arabino-Hex-3-ulose 6-phosphate (R05338, EC 4.1.2.43). Catalysed by 3-hexulose-6-phosphate synthase: hxlA (AB5L97_04745).
(2) D-arabino-Hex-3-ulose 6-phosphate <=> D-Fructose 6-phosphate (R05339, EC 5.3.1.27). Catalysed by 6-phospho-3-hexuloisomerase: hxlB (AB5L97_04740).
(3) D-Fructose 6-phosphate <=> D-Fructose 1,6-bisphosphate. ATP + D-Fructose 6-phosphate <=> ADP + D-Fructose 1,6-bisphosphate (R00756, EC 2.7.1.11). Catalysed by ATP-dependent phosphofructokinase / diphosphate-dependent phosphofructokinase: AB5L97_14035.
(4) D-Fructose 1,6-bisphosphate <=> D-Glyceraldehyde 3-phosphate. D-Fructose 1,6-bisphosphate <=> Glycerone phosphate + D-Glyceraldehyde 3-phosphate (R01068, EC 4.1.2.13). Catalysed by fructose-bisphosphate aldolase, class II: fbaA (AB5L97_02190).

Serine biosynthesis, glycerate-3P => serine (module M00020, complete in this genome):
(1) 3-Phospho-D-glycerate <=> 3-Phosphonooxypyruvate. 3-Phospho-D-glycerate + NAD+ <=> 3-Phosphonooxypyruvate + NADH + H+ (R01513, EC 1.1.1.95). Catalysed by D-3-phosphoglycerate dehydrogenase / 2-oxoglutarate reductase: serA (AB5L97_11280).
(2) 3-Phosphonooxypyruvate <=> O-Phospho-L-serine. O-Phospho-L-serine + 2-Oxoglutarate <=> 3-Phosphonooxypyruvate + L-Glutamate (R04173, EC 2.6.1.52). Catalysed by phosphoserine aminotransferase: serC (AB5L97_04455).
(3) O-Phospho-L-serine => L-Serine. O-Phospho-L-serine + H2O <=> L-Serine + Orthophosphate (R00582, EC 3.1.3.3). Catalysed by phosphoserine phosphatase: serB (AB5L97_09280).

Citrate cycle, first carbon oxidation, oxaloacetate => 2-oxoglutarate (module M00010, complete in this genome):
(1) Oxaloacetate + Acetyl-CoA => Citrate. Citrate + CoA <=> Acetyl-CoA + H2O + Oxaloacetate (R00351, EC 2.3.3.1, 2.3.3.5). Catalysed by citrate synthase: AB5L97_12770; 2-methylcitrate synthase: AB5L97_07915.
(2) Citrate => Isocitrate. Citrate <=> cis-Aconitate + H2O (R01325, EC 4.2.1.3). Catalysed by aconitate hydratase A / 2-methylisocitrate dehydratase: AB5L97_08625. Then: Isocitrate <=> cis-Aconitate + H2O (R01900, EC 4.2.1.3). Catalysed by aconitate hydratase A / 2-methylisocitrate dehydratase: AB5L97_08625. Alternatively: Citrate <=> Isocitrate (R01324, EC 4.2.1.3). Catalysed by aconitate hydratase A / 2-methylisocitrate dehydratase: AB5L97_08625.
(3) Isocitrate => 2-Oxoglutarate. Isocitrate + NADP+ <=> Oxalosuccinate + NADPH + H+ (R01899, EC 1.1.1.42). Catalysed by isocitrate dehydrogenase: AB5L97_05910. Then: Oxalosuccinate <=> 2-Oxoglutarate + CO2 (R00268, EC 1.1.1.42). Catalysed by isocitrate dehydrogenase: AB5L97_05910. Alternatively: Isocitrate + NADP+ <=> 2-Oxoglutarate + CO2 + NADPH + H+ (R00267, EC 1.1.1.42). Catalysed by isocitrate dehydrogenase: AB5L97_05910.

Proline biosynthesis, glutamate => proline (module M00015, complete in this genome):
(1) L-Glutamate => L-Glutamyl 5-phosphate. ATP + L-Glutamate <=> ADP + L-Glutamyl 5-phosphate (R00239, EC 2.7.2.11). Catalysed by glutamate 5-kinase: proB (AB5L97_10545).
(2) L-Glutamyl 5-phosphate => L-Glutamate 5-semialdehyde. L-Glutamate 5-semialdehyde + Orthophosphate + NADP+ <=> L-Glutamyl 5-phosphate + NADPH + H+ (R03313, EC 1.2.1.41). Catalysed by glutamate-5-semialdehyde dehydrogenase: AB5L97_10540.
(3) L-Glutamate 5-semialdehyde => (S)-1-Pyrroline-5-carboxylate. L-Glutamate 5-semialdehyde <=> (S)-1-Pyrroline-5-carboxylate + H2O (R03314). Non-enzymatic.
(4) (S)-1-Pyrroline-5-carboxylate => L-Proline. L-Proline + NADP+ <=> (S)-1-Pyrroline-5-carboxylate + NADPH + H+ (R01251, EC 1.5.1.2). Catalysed by pyrroline-5-carboxylate reductase: proC (AB5L97_00210), proC (AB5L97_15375).

Arginine biosynthesis, ornithine => arginine (module M00844, complete in this genome):
(1) Carbamoyl phosphate + L-Ornithine => L-Citrulline. Carbamoyl phosphate + L-Ornithine <=> Orthophosphate + L-Citrulline (R01398, EC 2.1.3.3). Catalysed by ornithine carbamoyltransferase: argF (AB5L97_07690).
(2) L-Citrulline + L-Aspartate => N-(L-Arginino)succinate. ATP + L-Citrulline + L-Aspartate <=> AMP + Diphosphate + N-(L-Arginino)succinate (R01954, EC 6.3.4.5). Catalysed by argininosuccinate synthase: AB5L97_07795.
(3) N-(L-Arginino)succinate => L-Arginine + Fumarate. N-(L-Arginino)succinate <=> Fumarate + L-Arginine (R01086, EC 4.3.2.1). Catalysed by argininosuccinate lyase: argH (AB5L97_07800).

Cysteine biosynthesis, serine => cysteine (module M00021, complete in this genome):
(1) L-Serine => O-Acetyl-L-serine. L-Serine + Acetyl-CoA <=> O-Acetyl-L-serine + CoA (R00586, EC 2.3.1.30). Catalysed by serine O-acetyltransferase: epsC (AB5L97_10795).
(2) O-Acetyl-L-serine + Hydrogen sulfide => L-Cysteine. O-Acetyl-L-serine + Hydrogen sulfide <=> L-Cysteine + Acetate (R00897, EC 2.5.1.47). Catalysed by cysteine synthase: AB5L97_11890.

Methionine biosynthesis, aspartate => homoserine => methionine (module M00017, partly present):
(1) L-Aspartate => 4-Phospho-L-aspartate. Reaction R00480 (AB5L97_02605), as in step 1 of module M00016.
(2) 4-Phospho-L-aspartate => L-Aspartate 4-semialdehyde. Reaction R02291 (asd), as in step 2 of module M00016.
(3) L-Aspartate 4-semialdehyde => L-Homoserine. Reaction R01773 (AB5L97_11805), as in step 3 of module M00018. Alternatively: Reaction R01775 (AB5L97_11805), as in step 3 of module M00018.
(4) L-Homoserine => O-Succinyl-L-homoserine. Succinyl-CoA + L-Homoserine <=> CoA + O-Succinyl-L-homoserine (R01777, EC 2.3.1.46). Catalysed by homoserine O-acetyltransferase/O-succinyltransferase: AB5L97_06945.
(5) O-Succinyl-L-homoserine => L-Cystathionine. O-Succinyl-L-homoserine + L-Cysteine <=> L-Cystathionine + Succinate (R03260, EC 2.5.1.48). Catalysed by cystathionine gamma-synthase: AB5L97_03700, AB5L97_14265.
(6) From the product of step 3: L-Homoserine => O-Phospho-L-homoserine. Reaction R01771 (thrB), as in step 4 of module M00018.
(7) O-Phospho-L-homoserine => L-Cystathionine. Reaction R13363. No gene is listed for this step.
(8) L-Cystathionine => L-Homocysteine. Reaction R01286. No gene is listed for this step.
(9) L-Homocysteine => L-Methionine. 5-Methyltetrahydropteroyltri-L-glutamate + L-Homocysteine <=> Tetrahydropteroyltri-L-glutamate + L-Methionine (R04405, EC 2.1.1.14). Catalysed by 5-methyltetrahydropteroyltriglutamate--homocysteine methyltransferase: metE (AB5L97_10340), AB5L97_16090.

Tryptophan biosynthesis, chorismate => tryptophan (module M00023, partly present):
(1) Chorismate => Anthranilate. Chorismate + Ammonia <=> Anthranilate + Pyruvate + H2O (R00985, EC 4.1.3.27). Catalysed by anthranilate synthase component I: AB5L97_08890. Alternatively: Chorismate + L-Glutamine <=> Anthranilate + Pyruvate + L-Glutamate (R00986, EC 4.1.3.27). Catalysed by anthranilate synthase component I: AB5L97_08890.
(2) Anthranilate => N-(5-Phospho-D-ribosyl)anthranilate. N-(5-Phospho-D-ribosyl)anthranilate + Diphosphate <=> Anthranilate + 5-Phospho-alpha-D-ribose 1-diphosphate (R01073, EC 2.4.2.18). Catalysed by anthranilate phosphoribosyltransferase: trpD (AB5L97_09725).
(3) N-(5-Phospho-D-ribosyl)anthranilate <=> 1-(2-Carboxyphenylamino)-1-deoxy-D-ribulose 5-phosphate (R03509, EC 5.3.1.24). Catalysed by phosphoribosylanthranilate isomerase: AB5L97_00625; phosphoribosyl isomerase A: priA.
(4) 1-(2-Carboxyphenylamino)-1-deoxy-D-ribulose 5-phosphate => Indoleglycerol phosphate. 1-(2-Carboxyphenylamino)-1-deoxy-D-ribulose 5-phosphate <=> Indoleglycerol phosphate + CO2 + H2O (R03508, EC 4.1.1.48). Catalysed by indole-3-glycerol phosphate synthase: trpC (AB5L97_08905).
(5) Indoleglycerol phosphate => L-Tryptophan. L-Serine + Indoleglycerol phosphate <=> L-Tryptophan + D-Glyceraldehyde 3-phosphate + H2O (R02722, EC 4.2.1.20). Catalysed by tryptophan synthase alpha chain: trpA (AB5L97_08915); tryptophan synthase beta chain: trpB (AB5L97_08910).

Phenylalanine biosynthesis, chorismate => phenylpyruvate => phenylalanine (module M00024, partly present):
(1) Chorismate <=> Prephenate (R01715, EC 5.4.99.5). Catalysed by chorismate mutase: AB5L97_12330.
(2) Prephenate => Phenylpyruvate. Prephenate <=> Phenylpyruvate + H2O + CO2 (R01373, EC 4.2.1.51). Catalysed by prephenate dehydratase: pheA (AB5L97_01160), AB5L97_12620.
(3) Phenylpyruvate => L-Phenylalanine. L-Phenylalanine + 2-Oxoglutarate <=> Phenylpyruvate + L-Glutamate (R00694, EC 2.6.1.1, 2.6.1.9). Catalysed by aspartate aminotransferase: AB5L97_13995; histidinol-phosphate aminotransferase: AB5L97_07550, AB5L97_17945.

Tyrosine biosynthesis, chorismate => HPP => tyrosine (module M00025, partly present):
(1) Chorismate => Prephenate. Reaction R01715 (AB5L97_12330), as in step 1 of module M00024.
(2) Prephenate => 3-(4-Hydroxyphenyl)pyruvate. Prephenate + NAD+ <=> 3-(4-Hydroxyphenyl)pyruvate + CO2 + NADH + H+ (R01728, EC 1.3.1.12). Catalysed by prephenate dehydrogenase: AB5L97_08030.
(3) 3-(4-Hydroxyphenyl)pyruvate => L-Tyrosine. L-Tyrosine + 2-Oxoglutarate <=> 3-(4-Hydroxyphenyl)pyruvate + L-Glutamate (R00734, EC 2.6.1.1, 2.6.1.9). Catalysed by aspartate aminotransferase: AB5L97_13995; histidinol-phosphate aminotransferase: AB5L97_07550, AB5L97_17945.

Isoleucine biosynthesis, pyruvate => 2-oxobutanoate (module M00535, partly present):
(1) Pyruvate => (R)-2-Methylmalate. Reaction R07399. No gene is listed for this step.
(2) (R)-2-Methylmalate => 2-Methylmaleate. (R)-2-Methylmalate <=> 2-Methylmaleate + H2O (R03896, EC 4.2.1.35). Catalysed by 3-isopropylmalate/(R)-2-methylmalate dehydratase large subunit: leuC (AB5L97_11205); 3-isopropylmalate/(R)-2-methylmalate dehydratase small subunit: leuD (AB5L97_11200).
(3) 2-Methylmaleate => D-erythro-3-Methylmalate. 2-Methylmaleate + H2O <=> D-erythro-3-Methylmalate (R03898, EC 4.2.1.35). Catalysed by 3-isopropylmalate/(R)-2-methylmalate dehydratase large subunit: leuC; 3-isopropylmalate/(R)-2-methylmalate dehydratase small subunit: leuD.
(4) D-erythro-3-Methylmalate => 2-Oxobutanoate. 2-Oxobutanoate + CO2 + NADH + H+ <=> D-erythro-3-Methylmalate + NAD+ (R00994, EC 1.1.1.85). Catalysed by 3-isopropylmalate dehydrogenase: AB5L97_11255.

Further reactions:
  N-Acetyl-L-citrulline => L-Citrulline. N-Acetyl-L-citrulline + H2O <=> Acetate + L-Citrulline (R09107, EC 3.5.1.16). Catalysed by acetylornithine deacetylase: AB5L97_17700.
  L-Threonine => 2-Oxobutanoate. L-Threonine <=> 2-Oxobutanoate + Ammonia (R00996, EC 4.3.1.19). Catalysed by threonine dehydratase: ilvA (AB5L97_06235).
  L-Methionine => S-Adenosyl-L-methionine. Orthophosphate + Diphosphate + S-Adenosyl-L-methionine <=> ATP + L-Methionine + H2O (R00177, EC 2.5.1.6). Catalysed by S-adenosylmethionine synthetase: metK (AB5L97_09960).
  L-Arogenate => L-Phenylalanine. L-Arogenate <=> L-Phenylalanine + H2O + CO2 (R00691, EC 4.2.1.51). Catalysed by prephenate dehydratase: pheA, AB5L97_12620.
  L-Serine + L-Homocysteine => L-Cystathionine. L-Serine + L-Homocysteine <=> L-Cystathionine + H2O (R01290, EC 4.2.1.22). Catalysed by cystathionine beta-synthase: AB5L97_14270.
  D-Ribose 5-phosphate => 5-Phospho-alpha-D-ribose 1-diphosphate. ATP + D-Ribose 5-phosphate <=> AMP + 5-Phospho-alpha-D-ribose 1-diphosphate (R01049, EC 2.7.6.1). Catalysed by ribose-phosphate pyrophosphokinase: AB5L97_06505.
  Pyruvate => Oxaloacetate. ATP + Pyruvate + HCO3- <=> ADP + Orthophosphate + Oxaloacetate (R00344, EC 6.4.1.1). Catalysed by pyruvate carboxylase: AB5L97_08135.
  3-Methyl-2-oxobutanoic acid => alpha-Isopropylmalate. alpha-Isopropylmalate + CoA <=> Acetyl-CoA + 3-Methyl-2-oxobutanoic acid + H2O (R01213, EC 2.3.3.13). Catalysed by 2-isopropylmalate synthase: leuA (AB5L97_09805).
  alpha-Isopropylmalate => (2R,3S)-3-Isopropylmalate. (2R,3S)-3-Isopropylmalate <=> alpha-Isopropylmalate (R10170, EC 4.2.1.33). Catalysed by 3-isopropylmalate/(R)-2-methylmalate dehydratase large subunit: leuC; 3-isopropylmalate/(R)-2-methylmalate dehydratase small subunit: leuD.
  (2R,3S)-3-Isopropylmalate => 4-Methyl-2-oxopentanoate. (2R,3S)-3-Isopropylmalate + NAD+ <=> 4-Methyl-2-oxopentanoate + CO2 + NADH + H+ (R10052, EC 1.1.1.85). Catalysed by 3-isopropylmalate dehydrogenase: AB5L97_11255.
  L-Aspartate <=> Oxaloacetate. L-Aspartate + 2-Oxoglutarate <=> Oxaloacetate + L-Glutamate (R00355, EC 2.6.1.1). Catalysed by aspartate aminotransferase: AB5L97_13995.
  L-Aspartate => L-Asparagine. ATP + L-Aspartate + L-Glutamine + H2O <=> AMP + Diphosphate + L-Asparagine + L-Glutamate (R00578, EC 6.3.5.4). Catalysed by asparagine synthase (glutamine-hydrolysing): asnB (AB5L97_10170).
  L-Glutamate => L-Glutamine. ATP + L-Glutamate + Ammonia <=> ADP + Orthophosphate + L-Glutamine (R00253, EC 6.3.1.2). Catalysed by glutamine synthetase: AB5L97_08360, glnA (AB5L97_08375).
  L-Glutamine => L-Glutamate. 2 L-Glutamate + NADP+ <=> L-Glutamine + 2-Oxoglutarate + NADPH + H+ (R00114, EC 1.4.1.13). Catalysed by glutamate synthase (NADPH) large chain: gltB (AB5L97_08925); glutamate synthase (NADPH) small chain: AB5L97_08930.
  L-Threonine <=> Glycine. L-Threonine <=> Glycine + Acetaldehyde (R00751, EC 4.1.2.48). Catalysed by threonine aldolase: AB5L97_08710.
  Glycine <=> L-Serine. 5,10-Methylenetetrahydrofolate + Glycine + H2O <=> Tetrahydrofolate + L-Serine (R00945, EC 2.1.2.1). Catalysed by glycine hydroxymethyltransferase: glyA (AB5L97_04330), glyA (AB5L97_04755), glyA (AB5L97_06005).
  L-Serine => Pyruvate. L-Serine <=> Pyruvate + Ammonia (R00220, EC 4.3.1.17, 4.3.1.19). Catalysed by L-serine dehydratase: AB5L97_04335; threonine dehydratase: ilvA.
  L-Ornithine => L-Proline. L-Ornithine <=> L-Proline + Ammonia (R00671, EC 4.3.1.12). Catalysed by ornithine cyclodeaminase: AB5L97_04235.
  2-Oxoglutarate <=> L-Glutamate. L-Alanine + 2-Oxoglutarate <=> Pyruvate + L-Glutamate (R00258, EC 2.6.1.2). Catalysed by alanine-synthesizing transaminase: AB5L97_13020.
  (S)-1-Pyrroline-5-carboxylate => L-Proline. L-Proline + NAD+ <=> (S)-1-Pyrroline-5-carboxylate + NADH + H+ (R01248, EC 1.5.1.2). Catalysed by pyrroline-5-carboxylate reductase: proC.
  O-Phospho-L-serine => L-Cysteine. O-Phospho-L-serine + Hydrogen sulfide <=> L-Cysteine + Orthophosphate (R07274, EC 2.5.1.47). Catalysed by cysteine synthase: AB5L97_11890.
  L-Histidinol => L-Histidine. L-Histidinol + 2 NAD+ + H2O <=> L-Histidine + 2 NADH + 2 H+ (R01158, EC 1.1.1.23). Catalysed by histidinol dehydrogenase: hisD.
  L-Leucine <=> 4-Methyl-2-oxopentanoate. L-Leucine + 2-Oxoglutarate <=> 4-Methyl-2-oxopentanoate + L-Glutamate (R01090, EC 2.6.1.42). Catalysed by branched-chain amino acid aminotransferase: AB5L97_11250.

Modules complete in this genome:
  Valine/isoleucine biosynthesis, pyruvate => valine / 2-oxobutanoate => isoleucine (M00019)
  Serine biosynthesis, glycerate-3P => serine (M00020)
  Cysteine biosynthesis, serine => cysteine (M00021)
  Shikimate pathway, phosphoenolpyruvate + erythrose-4P => chorismate (M00022)
  Histidine biosynthesis, PRPP => histidine (M00026)
  Ornithine biosynthesis, glutamate => ornithine (M00028)
  Formaldehyde assimilation, ribulose monophosphate pathway (M00345)
  Citrate cycle, first carbon oxidation, oxaloacetate => 2-oxoglutarate (M00010)
  Glycolysis, core module involving three-carbon compounds (M00002)
  PRPP biosynthesis, ribose-5P => PRPP (M00005)
  Pentose phosphate pathway, non-oxidative phase, fructose-6P => ribose-5P (M00007)
  Proline biosynthesis, glutamate => proline (M00015)
  Lysine biosynthesis, succinyl-DAP pathway, aspartate => lysine (M00016)
  Threonine biosynthesis, aspartate => homoserine => threonine (M00018)
  Isoleucine biosynthesis, threonine => 2-oxobutanoate => isoleucine (M00570)
  Leucine biosynthesis, 2-oxoisovalerate => 2-oxoisocaproate (M00432)
  Arginine biosynthesis, ornithine => arginine (M00844)
